A KEGG organism pathway
Organism: Mycobacterium sp. EPa45 (Prokaryotes > Bacteria > Actinomycetota > Mycobacterium)
Genes are placed on KEGG's reference pathway by orthology. The organism may not use every step.

## Interactions and regulation (reference wiring, genes placed by orthology)
* AB431_22185 [MMAB] activates Cob(II)alamin by binding.
* Cobamide coenzyme activates AB431_13650 [MUT]/AB431_13655 [MUT].
* Cobamide coenzyme binds AB431_21835 [MMAA]/AB431_13660 [MMAA].
* AB431_21835 [MMAA]/AB431_13660 [MMAA] binds AB431_13650 [MUT]/AB431_13655 [MUT].

## Genes
* AB431_22185: Cob(I)yrinic acid a,c-diamide adenosyltransferase [K00798; EC 2.5.1.17]
* AB431_21835: ABC transporter ATPase [K07588; EC 3.6.5.-]
* AB431_13660: protein kinase [K07588; EC 3.6.5.-]
* AB431_13650: methylmalonyl-CoA mutase [K01847; EC 5.4.99.2]
* AB431_13655: methylmalonyl-CoA mutase [K01847; EC 5.4.99.2]
* AB431_18380: methionine synthase [K00548; EC 2.1.1.13]

Name of this pathway: Cobalamin transport and metabolism - Mycobacterium sp. EPa45
KEGG pathway mye04980
Class: Organismal Systems > Digestive system
